. (ModelSEED/MicrobiomeNotebooks): Glycerophospholipid metabolism
Organism: Desulfovibrio piger ATCC 29098
9 reactions and 5 genes.
The model file names no subsystems; reactions are grouped by the subsystem or pathway that their identifiers have in BiGG, VMH, KEGG or MetaCyc, so a group may be only a fragment of its pathway.

reaction | equation | compartment | EC | gene rule | PMID
ethanolamine ammonia-lyase (acetaldehyde-forming) | Aminoethanol → NH3 + Acetaldehyde | cytosol | 4.3.1.7 | OLCEDN_00965 and OLCEDN_00960 | -
sn-Glycerol-3-phosphate:NADP+ 2-oxidoreductase | NADP + Glycerol-3-phosphate ⇌ NADPH + H+ + Glycerone-phosphate | cytosol | 1.1.1.94 | OLCEDN_09215 | -
sn-Glycerol-3-phosphate:NAD+ 2-oxidoreductase | NAD + Glycerol-3-phosphate ⇌ NADH + H+ + Glycerone-phosphate | cytosol | 1.1.1.8, 1.1.1.94 | OLCEDN_09215 | -
sn-Glycerol-3-phosphate:(acceptor) 2-oxidoreductase | FAD + H+ + Glycerol-3-phosphate ⇌ Glycerone-phosphate + FADH2 | cytosol | 1.1.5.3, 1.1.99.5 | OLCEDN_04205 or OLCEDN_04210 | -
Geranylgeranyl diphosphate:sn-glyceryl phosphate geranylgeranyltransferase | Glycerol-3-phosphate + Geranylgeranyl diphosphate → sn-3-O-(Geranylgeranyl)glycerol 1-phosphate + PPi | cytosol | 2.5.1.41 | - | -
Geranylgeranyl diphosphate:sn-3-O-(geranylgeranyl)glycerol 1-phosphate geranylgeranyltransferase | Geranylgeranyl diphosphate + sn-3-O-(Geranylgeranyl)glycerol 1-phosphate → 2,3-Bis-O-(geranylgeranyl)glycerol 1-phosphate + PPi + H+ | cytosol | 2.5.1.42 | - | -
CTP:2,3-bis-O-(geranylgeranyl)-sn-glycerol-1-phosphatecytidylyltransferase | CTP + 2,3-Bis-O-(geranylgeranyl)glycerol 1-phosphate → PPi + CDP-2,3-bis-O-(geranylgeranyl)-sn-glycerol | cytosol | 2.7.7.67 | - | -
CDP-2,3-bis-O-(geranylgeranyl)-sn-glycerol:L-serine 2,3-bis-O-(geranylgeranyl)-sn-glycerol phosphotransferase | CDP-2,3-bis-O-(geranylgeranyl)-sn-glycerol + L-Serine → CMP + H+ + (2S,8S,12E,16E,20E)-2-azaniumyl-13,17,21,25-tetramethyl-5-oxido-8-{[(2E,6E,10E)-3,7,11,15-tetramethylhexadeca-2,6,10,14-tetraen-1-yl]oxy}-4,6,10-trioxa-5-phosphahexacosa-12,16,20,24-tetraen-1-oate 5-oxide | cytosol | 2.7.8.38 | - | -
2,3-bis-(O-phytany)l-sn-glycerol 1-phosphate:NAD+ oxidoreductase | 8 NADH + 8 H+ + 2,3-Bis-O-(geranylgeranyl)glycerol 1-phosphate → 8 NAD + (2S)-2,3-bis{[(3R,7R,11R)-3,7,11,15-tetramethylhexadecyl]oxy}propyl phosphate | cytosol | 1.3.1.101 | - | -

Genes: OLCEDN_00965, OLCEDN_00960, OLCEDN_09215, OLCEDN_04205, OLCEDN_04210